GCF_964252155.1 (pascalaldo/bigg_models_data): Murein Recycling
Organism: an organism or community that the file does not name
16 reactions and 11 genes.
The model file names no subsystems; reactions are grouped by the subsystem or pathway that their identifiers have in BiGG, VMH, KEGG or MetaCyc, so a group may be only a fragment of its pathway.

- N-Acetyl-D-glucosamine + ATP -> N-Acetyl-D-glucosamine 6-phosphate + ADP + H+ in the cytosol. N-acetylglucosamine kinase (EC 2.7.1.59), encoded by CLOINNGCF_964252155_08150.
- D-Alanyl-D-alanine + H2O -> 2 D-Alanine in the cytosol. D-alanine-D-alanine dipeptidase (EC 3.4.13.22), encoded by CLOINNGCF_964252155_11075.
- L-alanine-L-glutamate + H2O -> L-Alanine + L-Glutamate in the cytosol. L-alanyl-gamma-L-glutamate peptidase (EC 3.4.13.18), encoded by CLOINNGCF_964252155_11060.
- H2O + Two disacharide linked murein units, pentapeptide crosslinked tetrapeptide (A2pm->D-ala) (middle of chain) -> Two linked disacharide pentapeptide and tetrapeptide murein units (uncrosslinked, middle of chain) in the periplasm. Murein D,D-endopeptidase (murein5px4p) (periplasm), encoded by CLOINNGCF_964252155_02590 or CLOINNGCF_964252155_17040.
- H2O + Three disacharide linked murein units (tetrapeptide crosslinked tetrapeptide (A2pm->D-ala) & tetrapeptide corsslinked tetrapeptide (A2pm->D-ala)) (middle of chain) -> Three disacharide linked murein units (tetrapeptide crosslinked tetrapeptide (A2pm->D-ala), one uncrosslinked tetrapaptide) (middle of chain) in the periplasm. Murein D,D-endopeptidase (murein4px4px4p) (periplasm), encoded by CLOINNGCF_964252155_02590 or CLOINNGCF_964252155_17040.
- Three disacharide linked murein units (tetrapeptide crosslinked tetrapeptide (A2pm->D-ala), one uncrosslinked tetrapaptide) (middle of chain) -> N-Acetyl-D-glucosamine(anhydrous)N-Acetylmuramyl-tetrapeptide + Two disacharide linked murein units, tetrapeptide corsslinked tetrapeptide (A2pm->D-ala) (middle of chain) in the periplasm. Murein lytic transglycosylase (murein4px4p4p) (periplasm), no gene assigned.
- N-Acetyl-D-glucosamine(anhydrous)N-Acetylmuramyl-tetrapeptide + H2O -> L-alanine-D-glutamate-meso-2,6-diaminoheptanedioate-D-alanine + N-Acetyl-D-glucosamine(anhydrous)N-Acetylmuramic acid in the periplasm. N-Acetyl-D-glucosamine(anhydrous)N-Acetylmuramyl-tetrapeptide amidase (periplasm), encoded by CLOINNGCF_964252155_19005.
- L-alanine-D-glutamate-meso-2,6-diaminoheptanedioate-D-alanine [periplasm] + ATP [cytosol] + H2O [cytosol] -> L-alanine-D-glutamate-meso-2,6-diaminoheptanedioate-D-alanine [cytosol] + ADP [cytosol] + H+ [cytosol] + Phosphate [cytosol]. Tetrapeptide (LalaDgluMdapDala) transport via ABC system (periplasm), encoded by CLOINNGCF_964252155_08350 or (CLOINNGCF_964252155_17820 and CLOINNGCF_964252155_17830 and CLOINNGCF_964252155_17835) or (CLOINNGCF_964252155_14545 and CLOINNGCF_964252155_17820 and CLOINNGCF_964252155_17830 and CLOINNGCF_964252155_17835).
- L-alanine-D-glutamate-meso-2,6-diaminoheptanedioate-D-alanine + H2O -> L-alanine-D-glutamate-meso-2,6-diaminoheptanedioate + D-Alanine in the cytosol. Tetrapeptide L,D-carboxypeptidase, no gene assigned.
- L-alanine-D-glutamate-meso-2,6-diaminoheptanedioate + ATP + UDP-N-acetylmuramate -> ADP + H+ + Phosphate + UDP-N-acetylmuramoyl-L-alanyl-D-gamma-glutamyl-meso-2,6-diaminopimelate in the cytosol. UDP-N-acetylmuramate:L-alanyl-gamma-D-glutamyl-meso-diaminopimelate ligase, no gene assigned.
- H2O + Two disacharide linked murein units, tetrapeptide corsslinked tetrapeptide (A2pm->D-ala) (middle of chain) -> Two linked disacharide tetrapeptide murein units (uncrosslinked, middle of chain) in the periplasm. Murein D,D-endopeptidase (murein4px4p) (periplasm), encoded by CLOINNGCF_964252155_02590 or CLOINNGCF_964252155_17040.
- Two linked disacharide tetrapeptide murein units (uncrosslinked, middle of chain) -> 2 N-Acetyl-D-glucosamine(anhydrous)N-Acetylmuramyl-tetrapeptide in the periplasm. Murein lytic transglycosylase (murein4p4p) (periplasm), no gene assigned.
- H2O + Two disacharide linked murein units, pentapeptide corsslinked tripeptide (A2pm->A2pm) (middle of chain) -> Two linked disacharide pentapeptide and tripeptide murein units (uncrosslinked, middle of chain) in the periplasm. Murein L,D-endopeptidase (murein5px3p) (periplasm), no gene assigned.
- Two linked disacharide tetrapeptide and tripeptide murein units (uncrosslinked, middle of chain) -> N-Acetyl-D-glucosamine(anhydrous)N-Acetylmuramyl-tripeptide + N-Acetyl-D-glucosamine(anhydrous)N-Acetylmuramyl-tetrapeptide in the periplasm. Murein lytic transglycosylase (murein4p3p) (periplasm), no gene assigned.
- N-Acetyl-D-glucosamine(anhydrous)N-Acetylmuramyl-tripeptide + H2O -> L-alanine-D-glutamate-meso-2,6-diaminoheptanedioate + N-Acetyl-D-glucosamine(anhydrous)N-Acetylmuramic acid in the periplasm. N-Acetyl-D-glucosamine(anhydrous)N-Acetylmuramyl-tripeptide amidase (periplasm), encoded by CLOINNGCF_964252155_19005.
- L-alanine-D-glutamate-meso-2,6-diaminoheptanedioate [periplasm] + ATP [cytosol] + H2O [cytosol] -> L-alanine-D-glutamate-meso-2,6-diaminoheptanedioate [cytosol] + ADP [cytosol] + H+ [cytosol] + Phosphate [cytosol]. Tripeptide (LalaDgluMdap) transport via ABC system (periplasm), encoded by CLOINNGCF_964252155_08350 or (CLOINNGCF_964252155_17820 and CLOINNGCF_964252155_17830 and CLOINNGCF_964252155_17835) or (CLOINNGCF_964252155_14545 and CLOINNGCF_964252155_17820 and CLOINNGCF_964252155_17830 and CLOINNGCF_964252155_17835).

Genes: CLOINNGCF_964252155_08350, CLOINNGCF_964252155_17820, CLOINNGCF_964252155_17830, CLOINNGCF_964252155_17835, CLOINNGCF_964252155_14545, CLOINNGCF_964252155_08150, CLOINNGCF_964252155_19005, CLOINNGCF_964252155_11075, CLOINNGCF_964252155_11060, CLOINNGCF_964252155_02590, CLOINNGCF_964252155_17040